One subsystem of EMBL GEMs Clostridium disporicum 2789STDY5834856, a genome-scale metabolic model of Clostridium disporicum 2789STDY5834856: 93 reactions and 56 genes.
The model file names no subsystems; reactions are grouped by the subsystem or pathway that their identifiers have in BiGG, VMH, KEGG or MetaCyc, so a group may be only a fragment of its pathway.

reaction | equation | compartment | EC | gene rule | PMID
2',3'-cyclic-nucleotide phosphodiesterase (UMP) (periplasm) | 2',3'-Cyclic UMP + H2O -> 3'-UMP + H+ | periplasm | 3.1.4.16 | WP_055263932.1 | -
3'-nucleotidase (UMP) (periplasm) | 3'-UMP + H2O -> Phosphate + Uridine | periplasm | 3.1.3.6 | WP_055263932.1 | -
2',3'-cyclic-nucleotide phosphodiesterase (CMP) (periplasm) | 2',3'-Cyclic CMP + H2O -> 3'-cmp + H+ | periplasm | 3.1.4.16 | WP_055263932.1 | -
3'-nucleotidase (CMP) (periplasm) | 3'-cmp + H2O -> Cytidine + Phosphate | periplasm | 3.1.3.6 | WP_055263932.1 | -
2',3'-cyclic-nucleotide phosphodiesterase (AMP) (periplasm) | 2',3'-Cyclic AMP + H2O -> 3'-AMP + H+ | periplasm | 3.1.4.16 | WP_055263932.1 | -
3'-nucleotidase (AMP) (periplasm) | 3'-AMP + H2O -> Adenosine + Phosphate | periplasm | 3.1.3.6 | WP_055263932.1 | -
2',3'-cyclic-nucleotide phosphodiesterase (GMP) (periplasm) | 2',3'-Cyclic GMP + H2O -> 3'-GMP + H+ | periplasm | 3.1.4.16 | WP_055263932.1 | -
3'-nucleotidase (GMP) (periplasm) | 3'-GMP + H2O -> Guanosine + Phosphate | periplasm | 3.1.3.6 | WP_055263932.1 | -
Adenylate kinase | AMP + ATP <-> 2 ADP | cytosol | 2.7.4.3 | WP_055267054.1 | -
Adenylate cyclase | ATP -> CAMP + Diphosphate | cytosol | 4.6.1.1 | - | -
3',5'-cyclic-nucleotide phosphodiesterase | CAMP + H2O -> AMP + H+ | cytosol | 3.1.4.53 | WP_055264658.1 | -
ATP amine hydrolysis (spontaneous) | ATP + H+ + H2O -> ITP + Ammonium | cytosol | 3.5.4.18 | none (spontaneous) | -
Nucleoside-triphosphatase (ITP) | H2O + ITP -> H+ + IDP + Phosphate | cytosol | 3.6.1.5 | WP_055263253.1 | -
Nucleoside triphosphate pyrophosphorylase (itp) | H2O + ITP -> H+ + IMP + Diphosphate | cytosol | 3.6.1.8 | WP_055265047.1 or WP_055266522.1 | -
Cytidylate kinase (CMP) | ATP + CMP <-> ADP + CDP | cytosol | 2.7.4.25 | WP_055262992.1 | -
Pyruvate kinase(4) | CDP + H+ + Phosphoenolpyruvate -> CTP + Pyruvate | cytosol | 2.7.1.40 | WP_055263091.1 | -
Nucleoside-triphosphatase (CTP) | CTP + H2O -> CDP + H+ + Phosphate | cytosol | 3.6.1.5 | WP_055263253.1 | -
Ribonucleoside-diphosphate reductase (CDP) | CDP + Reduced thioredoxin -> DCDP + H2O + Oxidized thioredoxin | cytosol | 1.17.4.1 | WP_032118049.1 or (WP_055267082.1 and WP_055267084.1) | -
Cytidylate kinase (dCMP) | ATP + DCMP <-> ADP + DCDP | cytosol | 2.7.4.25 | WP_055262992.1 | -
Nucleoside triphosphate pyrophosphorylase (ctp) | CTP + H2O -> CMP + H+ + Diphosphate | cytosol | 3.6.1.8 | WP_055265047.1 or WP_055266230.1 | -
Ribonucleoside triphosphate reductase  CTP | CTP + Reduced thioredoxin -> DCTP + H2O + Oxidized thioredoxin | cytosol | 1.17.4.2 | WP_055264641.1 or WP_055265087.1 | -
Nucleoside triphosphate pyrophosphorylase (dctp) | DCTP + H2O -> DCMP + H+ + Diphosphate | cytosol | 3.6.1.65 | WP_055265047.1 or WP_055266230.1 | -
5'-nucleotidase (dCMP) | DCMP + H2O -> Deoxycytidine + Phosphate | cytosol | 3.1.3.89 | WP_055263894.1 | -
Deoxycytidine deaminase | Deoxycytidine + H+ + H2O -> Deoxyuridine + Ammonium | cytosol | 3.5.4.5 | WP_055267444.1 | -
Deoxyuridine kinase (ATP:Deoxyuridine) | ATP + Deoxyuridine -> ADP + DUMP + H+ | cytosol | 2.7.1.21 | WP_055265655.1 | -
5'-nucleotidase (dUMP) | DUMP + H2O -> Deoxyuridine + Phosphate | cytosol | 3.1.3.89 | WP_055263894.1 or WP_055267862.1 | -
Deoxyuridine phosphorylase | Deoxyuridine + Phosphate <-> 2-Deoxy-D-ribose 1-phosphate + Uracil | cytosol | 2.4.2.4 | WP_055265075.1 or WP_055265794.1 or WP_055266199.1 | -
Purine-nucleoside phosphorylase (Deoxyadenosine) | Deoxyadenosine + Phosphate <-> 2-Deoxy-D-ribose 1-phosphate + Adenine | cytosol | 2.4.2.1 | WP_055265075.1 or WP_055265979.1 or WP_055266199.1 | -
Purine-nucleoside phosphorylase (Deoxyguanosine) | Deoxyguanosine + Phosphate <-> 2-Deoxy-D-ribose 1-phosphate + Guanine | cytosol | 2.4.2.4 | WP_055265075.1 or WP_055265979.1 | -
Purine-nucleoside phosphorylase (Deoxyinosine) | Deoxyinosine + Phosphate <-> 2-Deoxy-D-ribose 1-phosphate + Hypoxanthine | cytosol | 2.4.2.4 | WP_055265075.1 or WP_055265979.1 | -
Thymidine phosphorylase | Phosphate + Thymidine <-> 2-Deoxy-D-ribose 1-phosphate + Thymine | cytosol | 2.4.2.4 | WP_055265794.1 | -
Hypoxanthine dehydrogenase | H2O + Hypoxanthine + Nicotinamide adenine dinucleotide -> H+ + Nicotinamide adenine dinucleotide - reduced + Xanthine | cytosol | 1.17.1.4 | WP_055263475.1 or WP_055263481.1 or (WP_055264785.1 and WP_055264787.1 and WP_055264789.1) | -
Purine-nucleoside phosphorylase (Xanthosine) | Phosphate + Xanthosine <-> Alpha-D-Ribose 1-phosphate + Xanthine | cytosol | 2.4.2.1 | WP_055265075.1 or WP_055265979.1 | -
Purine-nucleoside phosphorylase (Adenosine) | Adenosine + Phosphate <-> Adenine + Alpha-D-Ribose 1-phosphate | cytosol | 2.4.2.1 | WP_055265075.1 or WP_055265979.1 or WP_055266199.1 | -
Adenine deaminase | Adenine + H+ + H2O -> Hypoxanthine + Ammonium | cytosol | 3.5.4.2 | WP_055267728.1 | -
Hypoxanthine phosphoribosyltransferase (Hypoxanthine) | Hypoxanthine + 5-Phospho-alpha-D-ribose 1-diphosphate -> IMP + Diphosphate | cytosol | 2.4.2.8 | WP_055264833.1 or WP_055265031.1 | -
Purine-nucleoside phosphorylase (Inosine) | Inosine + Phosphate <-> Hypoxanthine + Alpha-D-Ribose 1-phosphate | cytosol | 2.4.2.15 | WP_055265075.1 or WP_055265979.1 | -
Purine-nucleoside phosphorylase (Guanosine) | Guanosine + Phosphate <-> Guanine + Alpha-D-Ribose 1-phosphate | cytosol | 2.4.2.15 | WP_055265075.1 or WP_055265979.1 | -
Guanine deaminase | Guanine + H+ + H2O -> Ammonium + Xanthine | cytosol | 3.5.4.3 | WP_055263045.1 | -
Xanthine dehydrogenase | H2O + Nicotinamide adenine dinucleotide + Xanthine -> H+ + Nicotinamide adenine dinucleotide - reduced + Urate | cytosol | 1.17.1.4 | WP_055263475.1 or WP_055263481.1 or (WP_055264785.1 and WP_055264787.1 and WP_055264789.1) | -
Xanthine phosphoribosyltransferase | 5-Phospho-alpha-D-ribose 1-diphosphate + Xanthine -> Diphosphate + Xanthosine 5'-phosphate | cytosol | 2.4.2.8 | WP_055268305.1 | -
5'-nucleotidase (XMP) | H2O + Xanthosine 5'-phosphate -> Phosphate + Xanthosine | cytosol | 3.1.3.5 | WP_055263894.1 | -
Guanine phosphoribosyltransferase | Guanine + 5-Phospho-alpha-D-ribose 1-diphosphate -> GMP + Diphosphate | cytosol | 2.4.2.8 | WP_055264833.1 or WP_055265031.1 or WP_055265071.1 | -
Guanylate kinase (GMP:ATP) | ATP + GMP <-> ADP + GDP | cytosol | 2.7.4.8 | WP_084758926.1 | -
5'-nucleotidase (GMP) | GMP + H2O -> Guanosine + Phosphate | cytosol | 3.1.3.5 | WP_055263894.1 | -
Pyrimidine-nucleoside phosphorylase (uracil) | Phosphate + Uridine <-> Alpha-D-Ribose 1-phosphate + Uracil | cytosol | 2.4.2.3 | WP_055265794.1 | -
Uracil phosphoribosyltransferase | 5-Phospho-alpha-D-ribose 1-diphosphate + Uracil -> Diphosphate + UMP | cytosol | 2.4.2.9 | WP_055265645.1 or WP_055265871.1 | -
5'-nucleotidase (UMP) | H2O + UMP -> Phosphate + Uridine | cytosol | 3.1.3.5 | WP_055263894.1 or WP_055267862.1 | -
Uridine kinase  ATPUridine | ATP + Uridine -> ADP + H+ + UMP | cytosol | 2.7.1.48 | WP_055263181.1 or WP_055264531.1 | -
UMP kinase | ATP + UMP <-> ADP + UDP | cytosol | 2.7.4.4 | WP_055263318.1 | -
Uridine kinase (GTP:Uridine) | GTP + Uridine -> GDP + H+ + UMP | cytosol | 2.7.1.48 | WP_055263181.1 or WP_055264531.1 | -
Adenine phosphoribosyltransferase | Adenine + 5-Phospho-alpha-D-ribose 1-diphosphate -> AMP + Diphosphate | cytosol | 2.4.2.8 | WP_055265071.1 or WP_055268166.1 | -
Thymidylate synthase | DUMP + 5,10-Methylenetetrahydrofolate -> 7,8-Dihydrofolate + DTMP | cytosol | 2.1.1.45 | WP_084759022.1 | -
DTMP kinase | ATP + DTMP <-> ADP + DTDP | cytosol | 2.7.4.9 | WP_055266972.1 | -
Nucleoside-diphosphate kinase (ATP:dTDP) | ATP + DTDP <-> ADP + DTTP | cytosol | 2.7.4.6 | - | -
Nucleoside triphosphate pyrophosphorylase (dttp) | DTTP + H2O -> DTMP + H+ + Diphosphate | cytosol | 3.6.1.19 | WP_055265047.1 | -
5'-nucleotidase (dTMP) | DTMP + H2O -> Phosphate + Thymidine | cytosol | 3.1.3.89 | WP_055263894.1 or WP_055267862.1 | -
Thymidine kinase (ATP:thymidine) | ATP + Thymidine -> ADP + DTMP + H+ | cytosol | 2.7.1.21 | WP_055265655.1 | -
Uridylate kinase (dUMP) | ATP + DUMP <-> ADP + DUDP | cytosol | 2.7.4.9 | WP_055263318.1 | -
Diguanylate cyclase | 2 GTP -> 2 Diphosphate + Cyclic diguanosine monophosphate | cytosol | - | WP_055263201.1 or WP_055263370.1 or WP_055263912.1 or WP_055264933.1 or WP_055266291.1 or WP_055267243.1 or WP_070205641.1 or WP_084758949.1 | -
GTP amine hydrolysis (spontaneous) | GTP + H+ + H2O -> Ammonium + XTP | cytosol | - | none (spontaneous) | -
Nucleoside triphosphate pyrophosphorylase (xtp) | H2O + XTP -> H+ + Diphosphate + Xanthosine 5'-phosphate | cytosol | 3.6.1.66 | WP_055266522.1 | -
Linear diguanylate phosphodiesterase | H2O + 5-Phosphoguanylyl(3->5)guanosine -> 2 GMP + H+ | cytosol | - | - | -
Nicotinate-nucleotide adenylyltransferase | ATP + H+ + Nicotinate D-ribonucleotide <-> Deamino-NAD+ + Diphosphate | cytosol | 2.7.7.18 | WP_055265497.1 | -
5'-nucleotidase (CMP) | CMP + H2O -> Cytidine + Phosphate | cytosol | 3.1.3.91 | WP_055263894.1 | -
Cytidine deaminase | Cytidine + H+ + H2O -> Ammonium + Uridine | cytosol | 3.5.4.5 | WP_055267444.1 | -
ATP:cytidine 5'-phosphotransferase | ATP + Cytidine -> ADP + CMP + H+ | cytosol | 2.7.1.48 | WP_055263181.1 | -
Cytidine kinase (GTP) | Cytidine + GTP -> CMP + GDP + H+ | cytosol | 2.7.1.48 | WP_055263181.1 or WP_055264531.1 | -
5'-nucleotidase (AMP) | AMP + H2O -> Adenosine + Phosphate | cytosol | 3.1.3.5 | WP_055263894.1 | -
Adenosine kinase | Adenosine + ATP -> ADP + AMP + H+ | cytosol | 2.7.1.74 | WP_055263127.1 | -
Nucleoside-triphosphatase (GTP) | GTP + H2O -> GDP + H+ + Phosphate | cytosol | 3.6.5.6 | WP_055263253.1 | -
Nucleoside triphosphate pyrophosphorylase (gtp) | GTP + H2O -> GMP + H+ + Diphosphate | cytosol | 3.6.1.8 | WP_055264670.1 or WP_055265047.1 | -
Nucleoside triphosphate pyrophosphorylase (atp) | ATP + H2O -> AMP + H+ + Diphosphate | cytosol | 3.6.1.8 | WP_055265047.1 | -
Pyruvate kinase(2) | H+ + Phosphoenolpyruvate + UDP -> Pyruvate + UTP | cytosol | 2.7.1.40 | WP_055263091.1 | -
Nucleoside triphosphate pyrophosphorylase (utp) | H2O + UTP -> H+ + Diphosphate + UMP | cytosol | 3.6.1.8 | WP_055265047.1 | -
Ribonucleoside triphosphate reductase  UTP | Reduced thioredoxin + UTP -> DUTP + H2O + Oxidized thioredoxin | cytosol | 1.17.4.2 | WP_055264641.1 or WP_055265087.1 | -
DUTP diphosphatase | DUTP + H2O -> DUMP + H+ + Diphosphate | cytosol | 3.6.1.23 | WP_055267192.1 | -
Pyruvate kinase(3) | GDP + H+ + Phosphoenolpyruvate -> GTP + Pyruvate | cytosol | 2.7.1.40 | WP_055263091.1 | -
Ribonucleoside-diphosphate reductase (ADP) | ADP + Reduced thioredoxin -> DADP + H2O + Oxidized thioredoxin | cytosol | 1.17.4.1 | WP_032118049.1 or (WP_055267082.1 and WP_055267084.1) | -
Deoxyadenylate kinase | ATP + DAMP <-> ADP + DADP | cytosol | 2.7.4.3 | WP_055265230.1 or WP_055267054.1 | -
Ribonucleoside-diphosphate reductase (GDP) | GDP + Reduced thioredoxin -> DGDP + H2O + Oxidized thioredoxin | cytosol | 1.17.4.1 | WP_032118049.1 or (WP_055267082.1 and WP_055267084.1) | -
Deoxyguanylate kinase (dGMP:ATP) | ATP + DGMP <-> ADP + DGDP | cytosol | 2.7.4.8 | WP_084758926.1 | -
Ribonucleoside-diphosphate reductase (UDP) | Reduced thioredoxin + UDP -> DUDP + H2O + Oxidized thioredoxin | cytosol | 1.17.4.1 | WP_032118049.1 or (WP_055267082.1 and WP_055267084.1) | -
Ribonucleoside triphosphate reductase  ATP | ATP + Reduced thioredoxin -> DATP + H2O + Oxidized thioredoxin | cytosol | 1.17.4.2 | WP_055264641.1 or WP_055265087.1 | -
DATP amine hydrolysis (spontaneous) | DATP + H+ + H2O -> DITP + Ammonium | cytosol | - | none (spontaneous) | -
Nucleoside triphosphate pyrophosphorylase (ditp) | DITP + H2O -> DIMP + H+ + Diphosphate | cytosol | 3.6.1.66 | WP_055265047.1 or WP_055266522.1 | -
5'-nucleotidase (dIMP) | DIMP + H2O -> Deoxyinosine + Phosphate | cytosol | - | - | -
Nucleoside triphosphate pyrophosphorylase (datp) | DATP + H2O -> DAMP + H+ + Diphosphate | cytosol | 3.6.1.19 | WP_055265047.1 | -
5'-nucleotidase (dAMP) | DAMP + H2O -> Deoxyadenosine + Phosphate | cytosol | 3.1.3.89 | WP_055263894.1 | -
Ribonucleoside triphosphate reductase  GTP | GTP + Reduced thioredoxin -> DGTP + H2O + Oxidized thioredoxin | cytosol | 1.17.4.2 | WP_055264641.1 or WP_055265087.1 | -
Nucleoside triphosphate pyrophosphorylase (dgtp) | DGTP + H2O -> DGMP + H+ + Diphosphate | cytosol | 3.6.1.19 | WP_055264670.1 or WP_055265047.1 | -
5'-nucleotidase (dGMP) | DGMP + H2O -> Deoxyguanosine + Phosphate | cytosol | 3.1.3.89 | WP_055263894.1 | -
Nucleoside triphosphate tripolyhydrolase | DGTP + H2O -> Deoxyguanosine + Inorganic triphosphate | cytosol | 3.1.5.1 | WP_055267458.1 | -

Subsystem: Nucleotide Salvage Pathway